# Cardiolipin Biosynthesis CL(i-13:0/18:2(9Z,11Z)/i-24:0/i-19:0) (SMP0055257, PW056165)

Organism: Homo sapiens
Category: Disease

## Reactions and transport
1. NADH + Dihydroxyacetone phosphate + Hydrogen Ion => NAD + Glycerol 3-phosphate; enzyme: Glycerol-3-phosphate dehydrogenase [NAD(+)], cytoplasmic (GPD1)
2. Isotridecanoyl-CoA + Glycerol 3-phosphate => Coenzyme A + LPA(i-13:0/0:0); enzyme: Glycerol-3-phosphate acyltransferase 1, mitochondrial (GPAM)
3. LPA(i-13:0/0:0) + (9Z,11Z)-Octadecadienoyl-CoA => PA(i-13:0/18:2(9Z,11Z)) + Coenzyme A; enzyme: 1-acyl-sn-glycerol-3-phosphate acyltransferase epsilon (AGPAT5)
4. PA(i-13:0/18:2(9Z,11Z)) + Cytidine triphosphate => CDP-DG(i-13:0/18:2(9Z,11Z)) + Pyrophosphate; enzyme: Phosphatidate cytidylyltransferase 2 (CDS2); EC 2.7.7.41
5. CDP-DG(i-13:0/18:2(9Z,11Z)) + Glycerol 3-phosphate => Cytidine monophosphate + PGP(i-13:0/18:2(9Z,11Z)); enzyme: CDP-diacylglycerol--glycerol-3-phosphate 3-phosphatidyltransferase, mitochondrial (PGS1); EC 2.7.8.5
6. Water + PGP(i-13:0/18:2(9Z,11Z)) => PG(i-13:0/18:2(9Z,11Z)) + Phosphate; enzyme: Phosphatidylglycerophosphatase and protein-tyrosine phosphatase 1 (PTPMT1)
7. CDP-DG(i-24:0/i-19:0) + PG(i-13:0/18:2(9Z,11Z)) => Cytidine monophosphate + CL(i-13:0/18:2(9Z,11Z)/i-24:0/i-19:0); enzyme: Cardiolipin synthase (CRLS1)

## Linked pathways
Glycolysis via Dihydroxyacetone phosphate

## Proteins
Phosphatidate cytidylyltransferase 2 (CDS2, O95674); Cardiolipin synthase (CRLS1, Q9UJA2); CDP-diacylglycerol--glycerol-3-phosphate 3-phosphatidyltransferase, mitochondrial (PGS1, Q32NB8); Glycerol-3-phosphate acyltransferase 1, mitochondrial (GPAM, Q9HCL2); Glycerol-3-phosphate dehydrogenase [NAD(+)], cytoplasmic (GPD1, P21695); Phosphatidylglycerophosphatase and protein-tyrosine phosphatase 1 (PTPMT1, Q8WUK0); 1-acyl-sn-glycerol-3-phosphate acyltransferase epsilon (AGPAT5, Q9NUQ2)

## Metabolites
(9Z,11Z)-Octadecadienoyl-CoA; CDP-DG(i-13:0/18:2(9Z,11Z)); CDP-DG(i-24:0/i-19:0); CL(i-13:0/18:2(9Z,11Z)/i-24:0/i-19:0); Coenzyme A; Cytidine monophosphate; Cytidine triphosphate; Dihydroxyacetone phosphate; Glycerol 3-phosphate; Hydrogen Ion; Isotridecanoyl-CoA; LPA(i-13:0/0:0); NAD; NADH; PA(i-13:0/18:2(9Z,11Z)); PG(i-13:0/18:2(9Z,11Z)); PGP(i-13:0/18:2(9Z,11Z)); Phosphate; Pyrophosphate; Water

## Description
Cardiolipin (CL) is an important component of the inner mitochondrial membrane where it constitutes about 20% of the total lipid composition. It is essential for the optimal function of numerous enzymes that are involved in mitochondrial energy metabolism. (Wikipedia) Cardiolipin biosynthesis occurs mainly in the mitochondria, but there also exists an alternative synthesis route for CDP-diacylglycerol that takes place in the endoplasmic reticulum. This second route may supplement this pathway. All membrane-localized enzymes are coloured dark green in the image. First, dihydroxyacetone phosphate (or glycerone phosphate) from glycolysis is used by the cytosolic enzyme glycerol-3-phosphate dehydrogenase [NAD(+)] to synthesize sn-glycerol 3-phosphate. Second, the mitochondrial outer membrane enzyme glycerol-3-phosphate acyltransferase esterifies an acyl-group to the sn-1 position of sn-glycerol 3-phosphate to form 1-acyl-sn-glycerol 3-phosphate (lysophosphatidic acid or LPA). Third, the enzyme 1-acyl-sn-glycerol-3-phosphate acyltransferase converts LPA into phosphatidic acid (PA or 1,2-diacyl-sn-glycerol 3-phosphate) by esterifying an acyl-group to the sn-2 position of the glycerol backbone. PA is then transferred to the inner mitochondrial membrane to continue cardiolipin synthesis. Fourth, magnesium-dependent phosphatidate cytidylyltransferase catalyzes the conversion of PA into CDP-diacylglycerol. Fifth, CDP-diacylglycerol--glycerol-3-phosphate 3-phosphatidyltransferase synthesizes phosphatidylglycerophosphate (PGP). Sixth, phosphatidylglycerophosphatase and protein-tyrosine phosphatase dephosphorylates PGP to form phosphatidylglycerol (PG). Last, cardiolipin synthase catalyzes the synthesis of cardiolipin by transferring a phosphatidyl group from a second CDP-diacylglycerol to PG. It requires a divalent metal cation cofactor. Newly synthesized cardiolipins undergo remodeling, a process carried out by the enzyme tafazzin. A mutated tafazzin gene disrupts this post-synthetic remodeling and causes Barth syndrome (BTHS), an X-linked human disease (PMID: 16973164). BTHS patients seem to lack acyl specificity and consequently, many potential cardiolipin species can exist (PMID: 16226238).

## References
PMID 16678169, PMID 21173190, PMID 22409430, PMID 18238778, PMID 16460752, PMID 24549054, PMID 7772607, PMID 14702039, PMID 17974005